Path2Models BMID000000140905: Pentose phosphate pathway
Organism: Homo sapiens
25 reactions and 56 genes.
The model assigns no subsystems; reactions are grouped by the KEGG pathway of their KEGG reaction, so a group may be only a fragment of its pathway. Arrows are two-way because the pipeline did not curate directions.

1. D-fructose-1,6-bisphosphate D-glyceraldehyde-3-phosphate-lyase (glycerone-phosphate-forming), EC 4.1.2.13
   D-fructofuranose 1,6-bisphosphate(4-) ⇌ D-glyceraldehyde 3-phosphate + glycerone phosphate  (intracellular)
   Genes: ALDOA or ALDOB or ALDOC or MetaCyc_HS03200_MONOMER or MetaCyc_HS07647_MONOMER or MetaCyc_HS06234_MONOMER

2. 2-deoxy-D-ribose-5-phosphate acetaldehyde-lyase (D-glyceraldehyde-3-phosphate-forming), EC 4.1.2.4
   D-glyceraldehyde 3-phosphate + acetaldehyde ⇌ 2-deoxy-D-ribofuranose 5-phosphate(2-)  (intracellular)
   Genes: DERA or MetaCyc_HS00429_MONOMER

3. R02750, EC 2.7.1.15
   H(+) + 2-deoxy-D-ribofuranose 5-phosphate(2-) + ADP ⇌ ATP + Deoxyribose  (intracellular)
   Genes: RBKS

4. 2-deoxy-D-ribose 1-phosphate 1,5-phosphomutase, EC 5.4.2.7
   2-deoxy-alpha-D-ribose 1-phosphate(2-) ⇌ 2-deoxy-D-ribofuranose 5-phosphate(2-)  (intracellular)
   Genes: PGM2 or MetaCyc_HS09924_MONOMER

5. Sedoheptulose-7-phosphate:D-glyceraldehyde-3-phosphate glycolaldehyde transferase, EC 2.2.1.1
   sedoheptulose 7-phosphate(2-) + D-glyceraldehyde 3-phosphate ⇌ D-xylulose 5-phosphate(2-) + D-ribose 5-phosphate  (intracellular)
   Genes: TKT or TKTL1 or TKTL2 or MetaCyc_HS00213_MONOMER or MetaCyc_HS14346_MONOMER or MetaCyc_HS08968_MONOMER

6. ATP:D-ribose-5-phosphate diphosphotransferase, EC 2.7.6.1
   H(+) + AMP + 5-phosphoribosyl diphosphate ⇌ ATP + D-ribose 5-phosphate  (intracellular)
   Genes: PRPS1L1 or PRPS1 or PRPS2 or MetaCyc_HS11931_MONOMER or MetaCyc_HS07410_MONOMER or MetaCyc_HS02317_MONOMER or MetaCyc_HS07900_MONOMER

7. D-Ribose 1,5-phosphomutase, EC 5.4.2.2, 5.4.2.7
   alpha-D-ribose 1-phosphate(2-) ⇌ D-ribose 5-phosphate  (intracellular)
   Genes: PGM2 or PGM1

8. ATP:D-ribose 5-phosphotransferase, EC 2.7.1.15
   H(+) + ADP + D-ribose 5-phosphate ⇌ ATP + beta-D-ribose  (intracellular)
   Genes: RBKS

9. D-ribose-5-phosphate aldose-ketose-isomerase, EC 5.3.1.20, 5.3.1.6
   D-ribulose 5-phosphate(2-) ⇌ D-ribose 5-phosphate  (intracellular)
   Genes: 101060545 or RPIA or MetaCyc_HS07914_MONOMER

10. D-Ribulose-5-phosphate 3-epimerase, EC 5.1.3.1
   D-xylulose 5-phosphate(2-) ⇌ D-ribulose 5-phosphate(2-)  (intracellular)
   Genes: RPE or RPEL1 or MetaCyc_HS04202_MONOMER

11. 6-phospho-D-gluconate:NADP+ 2-oxidoreductase (decarboxylating), EC 1.1.1.-, 1.1.1.44
   CO(2) + D-ribulose 5-phosphate(2-) + NADPH ⇌ 6-phosphonatooxy-D-gluconate + NADP(+)  (intracellular)
   Genes: PGD or MetaCyc_HS06949_MONOMER

12. 6-Phospho-D-glucono-1,5-lactone lactonohydrolase, EC 3.1.1.31
   H2O + 6-O-phosphono-D-glucono-1,5-lactone ⇌ H(+) + 6-phosphonatooxy-D-gluconate  (intracellular)
   Genes: PGLS or H6PD or MetaCyc_HS05370_MONOMER or MetaCyc_HS00614_MONOMER

13. ATP:D-Gluconate 6-phosphotransferase, EC 2.7.1.12
   H(+) + 6-phosphonatooxy-D-gluconate + ADP ⇌ ATP + D-gluconate  (intracellular)
   Genes: MetaCyc_HS14230_MONOMER

14. D-Glucono-1,5-lactone lactonohydrolase, EC 3.1.1.17
   H2O + D-glucono-1,5-lactone ⇌ H(+) + D-gluconate  (intracellular)
   Genes: RGN

15. D-glucose-6-phosphate:NADP+ 1-oxidoreductase, EC 1.1.1.49
   H(+) + 6-O-phosphono-D-glucono-1,5-lactone + NADPH ⇌ NADP(+) + beta-D-glucose 6-phosphate(2-)  (intracellular)
   Genes: G6PD or H6PD or MetaCyc_HS08467_MONOMER

16. alpha-D-Glucose 6-phosphate ketol-isomerase, EC 5.1.3.15, 5.3.1.9
   alpha-D-glucose 6-phosphate(2-) ⇌ beta-D-glucose 6-phosphate(2-)  (intracellular)
   Genes: GPI

17. D-glyceraldehyde 3-phosphate:NADP+ oxidoreductase, EC 1.2.1.9
   H2O + NADP(+) + D-glyceraldehyde 3-phosphate ⇌ 2 H(+) + 3-phospho-D-glycerate + NADPH  (intracellular)

18. beta-D-Glucose:NADP+ 1-oxoreductase, EC 1.1.1.119, 1.1.1.47
   H(+) + D-glucono-1,5-lactone + NADPH ⇌ beta-D-glucose + NADP(+)  (intracellular)
   Genes: MetaCyc_HS00614_MONOMER

19. D-Fructose 6-phosphate:D-glyceraldehyde-3-phosphate glycolaldehyde transferase, EC 2.2.1.1
   D-xylulose 5-phosphate(2-) + D-erythrose 4-phosphate(2-) ⇌ D-glyceraldehyde 3-phosphate + beta-D-fructofuranose 6-phosphate(2-)  (intracellular)
   Genes: TKT or TKTL1 or TKTL2 or MetaCyc_HS14346_MONOMER or MetaCyc_HS08968_MONOMER or MetaCyc_HS00213_MONOMER

20. sedoheptulose-7-phosphate:D-glyceraldehyde-3-phosphate glyceronetransferase, EC 2.2.1.2
   D-erythrose 4-phosphate(2-) + beta-D-fructofuranose 6-phosphate(2-) ⇌ sedoheptulose 7-phosphate(2-) + D-glyceraldehyde 3-phosphate  (intracellular)
   Genes: TALDO1 or MetaCyc_HS11132_MONOMER

21. ATP:D-fructose-6-phosphate 1-phosphotransferase, EC 2.7.1.11
   H(+) + D-fructofuranose 1,6-bisphosphate(4-) + ADP ⇌ ATP + beta-D-fructofuranose 6-phosphate(2-)  (intracellular)
   Genes: PFKL or PFKM or PFKP or FBP1 or FBP2 or MetaCyc_HS06881_MONOMER or MetaCyc_HS07832_MONOMER or MetaCyc_HS00894_MONOMER

22. D-Fructose-1,6-bisphosphate 1-phosphohydrolase, EC 3.1.3.11
   H2O + D-fructofuranose 1,6-bisphosphate(4-) ⇌ beta-D-fructofuranose 6-phosphate(2-) + phosphate  (intracellular)
   Genes: FBP1 or FBP2 or PFKL or PFKM or PFKP or MetaCyc_HS09189_MONOMER or MetaCyc_HS05462_MONOMER

23. alpha-D-Glucose 6-phosphate ketol-isomerase, EC 5.3.1.9
   beta-D-fructofuranose 6-phosphate(2-) ⇌ alpha-D-glucose 6-phosphate(2-)  (intracellular)
   Genes: GPI or MetaCyc_HS02693_MONOMER

24. ADP:D-fructose-6-phosphate 1-phosphotransferase, EC 2.7.1.146
   H(+) + AMP + D-fructofuranose 1,6-bisphosphate(4-) ⇌ ADP + beta-D-fructofuranose 6-phosphate(2-)  (intracellular)
   Genes: FBP1 or PFKL or PFKM or PFKP or FBP2

25. ATP:(R)-glycerate 2-phosphotransferase, EC 2.7.1.165, 2.7.1.31
   H(+) + 2-phospho-D-glycerate + ADP ⇌ D-glycerate + ATP  (intracellular)
   Genes: MetaCyc_HS15649_MONOMER